Generated by homology with MetaCyc database (JunGeng/Microbiota-D3): peptidoglycan biosynthesis II (staphylococci)
Organism: Lactobacillus gasseri ATCC 33323 = JCM 1131
3 reactions and 6 genes.

1. UDP-N-acetylmuramoyl-L-alanyl-D-glutamyl-meso-2,6-diaminopimelyl-D-alanyl-D-alanine:di-trans,poly-cis-undecaprenyl phosphate phospho-N-acetylmuramoyl-pentapeptide-transferase, EC 2.7.8.13
   UDP-N-acetyl-alpha-D-muramoyl-L-alanyl-gamma-D-glutamyl-L-lysyl-D-alanyl-D-alanine + di-trans,octa-cis-undecaprenyl phosphate <-> undecaprenyl-diphospho-N-acetylmuramoyl-L-alanyl-gamma-D-glutamyl-L-lysyl- D-alanyl-D-alanine + UMP  (system)
   Genes: mraY [WP_003657218.1]

2. peptidoglycan glycosyltransferase, EC 2.4.1.129
   2 ditrans,octacis-undecaprenyldiphospho-N-acetyl-(N-acetylglucosaminyl)muramoyl-L-alanyl-gamma-D-isoglutaminyl-L-lysyl-(glycyl)5-D-alanyl-D-alanine -> a peptidoglycan dimer (S. aureus) + H+ + di-trans,octa-cis-undecaprenyl diphosphate  (system)
   Genes: LGAS_RS07120 [WP_003646879.1] or LGAS_RS05040 [WP_003647279.1] or LGAS_RS02150 [WP_003647703.1]

3. peptidoglycan DD transpeptidase, EC 3.4.16.4
   2 a peptidoglycan dimer (S. aureus) -> a peptidoglycan with D,D cross-link (S. aureus) + D-alanine  (system)
   Genes: LGAS_RS07120 [WP_003646879.1] or LGAS_RS06815 [WP_003646936.1] or LGAS_RS05935 [WP_003647100.1] or LGAS_RS05040 [WP_003647279.1] or LGAS_RS02150 [WP_003647703.1]

Genes: mraY, LGAS_RS07120, LGAS_RS05040, LGAS_RS02150, LGAS_RS06815, LGAS_RS05935